One subsystem of akk_GCF_023516715.1 (Zhangjyfree/fast-mic-manuscript), a genome-scale metabolic model of an organism or community that the file does not name: 3 reactions and 2 genes.

reaction | equation | compartment | EC | gene rule | PMID
Malonyl-CoA:[acyl-carrier-protein] S-malonyltransferase | Malonyl-CoA + ACP → CoA + Malonyl-acyl-carrierprotein- | cytosol | 2.3.1.85, 2.3.1.86 | NZ_JAMGSI010000002_1_710 | -
malonyl-[acyl-carrier-protein] carboxy-lyase | H+ + Malonyl-acyl-carrierprotein- → CO2 + Acetyl-ACP | cytosol | 2.3.1.-, 2.3.1.41, 4.1.1.- | - | -
dTDP-4-amino-4,6-dideoxy-D-glucose acetyltransferase | Acetyl-CoA + dTDP-4-amino-4,6-dideoxy-D-galactose → H+ + CoA + dTDP-4-acetamido-4,6-dideoxy-D-galactose | cytosol | 4.6.1.12 | NZ_JAMGSI010000002_1_43 | -

Subsystem: mupirocin biosynthesis